Alternate Carbon Metabolism in an organism or community that the file does not name
Subsystem of bin_151 (hariszaf/microbetag), a genome-scale metabolic model of an organism or community that the file does not name. It holds 49 reactions and 41 genes.
The model file names no subsystems; reactions are grouped by the subsystem or pathway that their identifiers have in BiGG, VMH, KEGG or MetaCyc, so a group may be only a fragment of its pathway.

1. 1,3-propanediol dehydrogenase (13PPDH2)
   3-Hydroxypropanal + H+ + NADPH <-> 1,3-Propanediol + NADP+  (cytosol)
   Genes: bin_151_peg_620

2. Acetyl-CoA:acetoacetyl-CoA transferase (ACACCT), EC 2.8.3.8, 2.8.3.9
   Acetoacetate + Acetyl-CoA -> Acetoacetyl-CoA + Acetate  (cytosol)
   Genes: bin_151_peg_1735 and bin_151_peg_1737
   Rhea 27806, 27807; KEGG R01359; MetaNetX MNXR95193

3. N-acetylmuramate 6-phosphate hydrolase (ACM6PH), EC 4.2.1.126
   N-acetylmuramate 6-phosphate + H2O -> N-Acetyl-D-glucosamine 6-phosphate + D-Lactate  (cytosol)
   Genes: bin_151_peg_1820
   Rhea 26410, 26411; KEGG R08555; MetaNetX MNXR95273

4. N-acetylglucosamine-6-phosphate deacetylase (AGDC), EC 3.5.1.25
   N-Acetyl-D-glucosamine 6-phosphate + H2O -> Acetate + D-Glucosamine 6-phosphate  (cytosol)
   Genes: bin_151_peg_2560
   Rhea 22936, 22937; KEGG R02059; MetaNetX MNXR95528

5. Glucosamine-6-phosphate deaminase (G6PDA), EC 3.5.99.6
   D-Glucosamine 6-phosphate + H2O -> D-Fructose 6-phosphate + Ammonium  (cytosol)
   Genes: bin_151_peg_36
   KEGG R00765; MetaNetX MNXR99905

6. Mannose-6-phosphate isomerase (MAN6PI), EC 5.3.1.8
   D-Mannose 6-phosphate <-> D-Fructose 6-phosphate  (cytosol)
   Genes: bin_151_peg_1943
   KEGG R01819; MetaNetX MNXR101382

7. Alcohol dehydrogenase (butanol) (ALCD4), EC 1.1.1.-
   Butanol + NAD+ <-> Butanal + H+ + NADH  (cytosol)
   Rhea 33199, 33200; KEGG R03544; MetaNetX MNXR95728

8. Allantoate amidohydrolase (ALLTAMH), EC 3.5.3.9
   Allantoate + 2 H2O + 2 H+ -> CO2 + 2 Ammonium + (-)-Ureidoglycolate  (cytosol)
   Genes: bin_151_peg_2554
   Rhea 32279, 32280; MetaNetX MNXR95768

9. Acetyl-CoA:butyrate-CoA transferase (BUTCT), EC 2.8.3.8
   Acetyl-CoA + Butyrate (n-C4:0) -> Acetate + Butanoyl-CoA  (cytosol)
   Genes: bin_151_peg_1737 or (bin_151_peg_1735 and bin_151_peg_1737)
   MetaNetX MNXR96217

10. 3,5-cyclic-nucleotide phosphodiesterase (CDGUNPD)
   Cyclic diguanosine monophosphate + H2O -> 5-Phosphoguanylyl(3->5)guanosine + H+  (cytosol)
   Genes: bin_151_peg_1040 or bin_151_peg_1167 or bin_151_peg_1825 or bin_151_peg_1914 or bin_151_peg_2363 or bin_151_peg_556 or bin_151_peg_704
   MetaNetX MNXR96524

11. 2,4-dihydroxyhept-2-ene-1,7-dioic acid aldolase (DHEDAA), EC 4.1.2.52
   2,4-Dihydroxyhept-2-enedioate -> Pyruvate + Succinic semialdehyde  (cytosol)
   KEGG R01647; MetaNetX MNXR138233

12. Deoxyribokinase (DRBK), EC 2.7.1.15
   ATP + Deoxyribose -> 2-Deoxy-D-ribose 5-phosphate + ADP + H+  (cytosol)
   Genes: bin_151_peg_2114
   KEGG R02750; MetaNetX MNXR97781

13. Deoxyribose-phosphate aldolase (DRPA), EC 4.1.2.4
   2-Deoxy-D-ribose 5-phosphate -> Acetaldehyde + Glyceraldehyde 3-phosphate  (cytosol)
   Genes: bin_151_peg_1060
   Rhea 12821, 12822; KEGG R01066; MetaNetX MNXR97787

14. Aldehyde dehydrogenase (acetaldehyde, NADP) (ALDD2y), EC 1.2.1.-, 1.2.1.4, 1.2.1.5
   Acetaldehyde + H2O + NADP+ -> Acetate + 2 H+ + NADPH  (cytosol)
   Genes: bin_151_peg_620
   Rhea 25298, 25299; KEGG R00711; MetaNetX MNXR95750

15. Tagatose-bisphosphate aldolase (TGBPA), EC 4.1.2.40
   D-Tagatose 1,6-biphosphate <-> Dihydroxyacetone phosphate + Glyceraldehyde 3-phosphate  (cytosol)
   Genes: bin_151_peg_153
   Rhea 22948, 22949; KEGG R01069; MetaNetX MNXR104798

16. L-fuculose 1-phosphate aldolase (FCLPA), EC 4.1.2.17
   L-Fuculose 1-phosphate <-> Dihydroxyacetone phosphate + L-Lactaldehyde  (cytosol)
   Genes: bin_151_peg_2666
   Rhea 12933, 12934; KEGG R02262; MetaNetX MNXR99470

17. Glycerol-3-phosphate dehydrogenase (NADP) (G3PD2), EC 1.1.1.94
   Glycerol 3-phosphate + NADP+ <-> Dihydroxyacetone phosphate + H+ + NADPH  (cytosol)
   Genes: bin_151_peg_253
   Rhea 11096, 11097; KEGG R00844; MetaNetX MNXR99877

18. Lacaldehyde reductase (S-propane-1,2-diol forming) (LCARS), EC 1.1.1.77
   H+ + L-Lactaldehyde + NADH <-> (S)-Propane-1,2-diol + NAD+  (cytosol)
   Rhea 15933, 15934; KEGG R02258; MetaNetX MNXR95714

19. Propanediol dehydratase (PPDD), EC 4.2.1.28
   (S)-Propane-1,2-diol -> H2O + Propanal  (cytosol)
   MetaNetX MNXR103104

20. Aldehyde dehydrogenase (propanal, NADP) (ALDD3y)
   H2O + NADP+ + Propanal -> 2 H+ + NADPH + Propionate (n-C3:0)  (cytosol)
   Genes: bin_151_peg_620
   MetaNetX MNXR95754

21. Propionate kinase (PPAKr), EC 2.7.2.15
   ADP + Propanoyl phosphate <-> ATP + Propionate (n-C3:0)  (cytosol)
   Genes: bin_151_peg_1030
   MetaNetX MNXR95897

22. Phosphopentomutase 2 (deoxyribose) (PPM2), EC 5.4.2.7
   2-Deoxy-D-ribose 1-phosphate <-> 2-Deoxy-D-ribose 5-phosphate  (cytosol)
   Genes: bin_151_peg_2251
   Rhea 25205, 25206; KEGG R02749; MetaNetX MNXR103116

23. Fructose-1-phosphate kinase (FRUK), EC 2.7.1.56
   ATP + D-Fructose 1-phosphate -> ADP + D-Fructose 1,6-bisphosphate + H+  (cytosol)
   Genes: bin_151_peg_1765
   Rhea 14213, 14214; MetaNetX MNXR99652

24. Glycolate oxidase (GLYCTO3)
   Glycolate + Menaquinone 8 -> Glyoxylate + Menaquinol 8  (cytosol)
   Genes: bin_151_peg_1161
   MetaNetX MNXR100340

25. Glycerol kinase (GLYK), EC 2.7.1.30
   ATP + Glycerol -> ADP + Glycerol 3-phosphate + H+  (cytosol)
   Genes: bin_151_peg_1638 or bin_151_peg_290
   Rhea 21644, 21645; KEGG R00847; MetaNetX MNXR100348

26. Hydroxypyruvate reductase (NADH) (HPYRRx), EC 1.1.1.26, 1.1.1.29, 1.1.1.81
   H+ + Hydroxypyruvate + NADH -> (R)-Glycerate + NAD+  (cytosol)
   Genes: bin_151_peg_2415 or bin_151_peg_568
   Rhea 17905, 17906; KEGG R01388; MetaNetX MNXR100325

27. Hydroxypyruvate reductase (NADPH) (HPYRRy), EC 1.1.1.79, 1.1.1.81
   H+ + Hydroxypyruvate + NADPH -> (R)-Glycerate + NADP+  (cytosol)
   Genes: bin_151_peg_568
   Rhea 18657, 18658; KEGG R01392; MetaNetX MNXR100336

28. Acetyl-CoA:hexanoate-CoA transferase (HXCT), EC 2.8.3.8
   Acetyl-CoA + Hexanoate (n-C6:0) -> Acetate + Hexanoyl-CoA (n-C6:0CoA)  (cytosol)
   Genes: bin_151_peg_1737 or (bin_151_peg_1735 and bin_151_peg_1737)
   MetaNetX MNXR100751

29. Maltodextrin glucosidase (maltoheptaose) (MLTG5), EC 3.2.1.20
   H2O + Maltoheptaose -> D-Glucose + Maltohexaose  (cytosol)
   Genes: bin_151_peg_1944
   MetaNetX MNXR101623

30. Maltodextrin glucosidase (maltohexaose) (MLTG4), EC 3.2.1.20
   H2O + Maltohexaose -> D-Glucose + Maltopentaose  (cytosol)
   Genes: bin_151_peg_1944
   MetaNetX MNXR101622

31. Maltodextrin glucosidase (maltopentaose) (MLTG3), EC 3.2.1.20, 3.2.1.74
   H2O + Maltopentaose -> D-Glucose + Maltotetraose  (cytosol)
   Genes: bin_151_peg_1944
   MetaNetX MNXR101621

32. Maltodextrin glucosidase (maltotetraose) (MLTG2)
   H2O + Maltotetraose -> D-Glucose + Maltotriose  (cytosol)
   Genes: bin_151_peg_1944 or bin_151_peg_259
   MetaNetX MNXR101620

33. Maltodextrin glucosidase (maltotriose) (MLTG1), EC 3.2.1.20
   H2O + Maltotriose -> D-Glucose + Maltose  (cytosol)
   Genes: bin_151_peg_1623 or bin_151_peg_1944 or bin_151_peg_259
   MetaNetX MNXR101619

34. Methylmalonyl-CoA mutase (MMM2), EC 5.4.99.2
   Succinyl-CoA -> (R)-Methylmalonyl-CoA  (cytosol)
   Genes: bin_151_peg_725
   Rhea 22888, 22889; KEGG R00833; MetaNetX MNXR101661

35. Methylmalonyl-CoA epimerase (MME), EC 5.1.99.1
   (R)-Methylmalonyl-CoA <-> (S)-Methylmalonyl-CoA  (cytosol)
   Genes: bin_151_peg_1617
   Rhea 20553, 20554; KEGG R02765; MetaNetX MNXR101657

36. Methylmalonyl-CoA decarboxylase (MMCD), EC 4.1.1.41, 4.1.1.9
   H+ + (S)-Methylmalonyl-CoA -> CO2 + Propanoyl-CoA  (cytosol)
   Rhea 21396, 21397; KEGG R00923; MetaNetX MNXR101656

37. Phosphate acetyltransferase (PTA2), EC 2.3.1.222, 2.3.1.8
   Phosphate + Propanoyl-CoA -> CoA + Propanoyl phosphate  (cytosol)
   Genes: bin_151_peg_1031
   Rhea 28046, 28047; KEGG R00921; MetaNetX MNXR102416

38. 3-oxoacid CoA-transferase (Succinyl-CoA: 3-methylbutanoate) (OCOAT2r)
   3-Methylbutanoic acid + Succinyl-CoA <-> Isovaleryl-CoA + Succinate  (cytosol)
   Genes: bin_151_peg_788
   MetaNetX MNXR102149

39. Phosphofructokinase (PFK_2), EC 2.7.1.11, 2.7.1.144, 2.7.1.56
   ATP + D-Tagatose 6-phosphate -> ADP + H+ + D-Tagatose 1,6-biphosphate  (cytosol)
   Genes: bin_151_peg_1613
   Rhea 12420, 12421; KEGG R03236; MetaNetX MNXR102509

40. Phosphomannomutase (PMANM), EC 5.4.2.8
   D-Mannose 1-phosphate <-> D-Mannose 6-phosphate  (cytosol)
   Genes: bin_151_peg_1763
   Rhea 11140, 11141; KEGG R01818; MetaNetX MNXR101729

41. Phosphopentomutase (PPM), EC 5.4.2.2, 5.4.2.7
   Alpha-D-Ribose 1-phosphate <-> Alpha-D-Ribose 5-phosphate  (cytosol)
   Genes: bin_151_peg_2251
   MetaNetX MNXR103115

42. Ribokinase (RBK), EC 2.7.1.15
   ATP + D-Ribose -> ADP + H+ + Alpha-D-Ribose 5-phosphate  (cytosol)
   Genes: bin_151_peg_2114
   MetaNetX MNXR103431

43. Sucrose hydrolyzing enzyme (SUCR), EC 2.4.1.10, 2.4.1.4, 2.4.1.9, 3.2.1.10, 3.2.1.20, 3.2.1.26, 3.2.1.48
   H2O + Sucrose -> D-Fructose + D-Glucose  (cytosol)
   Genes: bin_151_peg_1944
   KEGG R00801, R06087; MetaNetX MNXR104638

44. Taurine dioxygenase (TAUDO), EC 1.14.11.17
   2-Oxoglutarate + O2 + Taurine -> Aminoacetaldehyde + CO2 + H+ + Sulfite + Succinate  (cytosol)
   Rhea 15909, 15910; KEGG R05320; MetaNetX MNXR104730

45. Phosphoglucomutase (PGMT), EC 5.4.2.2, 5.4.2.5, 5.4.2.8
   D-Glucose 1-phosphate <-> D-Glucose 6-phosphate  (cytosol)
   Genes: bin_151_peg_1648 or bin_151_peg_1668
   KEGG R08639; MetaNetX MNXR102548

46. Alpha,alpha-trehalose-phosphate synthase (UDP-forming) (TRE6PS), EC 2.4.1.15
   D-Glucose 6-phosphate + UDPglucose -> H+ + Alpha,alpha'-Trehalose 6-phosphate + UDP  (cytosol)
   Genes: bin_151_peg_1197
   Rhea 18889, 18890; KEGG R00836, R06043; MetaNetX MNXR143415

47. Trehalose-6-phosphate hydrolase (TRE6PH), EC 3.2.1.122, 3.2.1.93
   H2O + Alpha,alpha'-Trehalose 6-phosphate -> D-Glucose 6-phosphate + D-Glucose  (cytosol)
   Genes: bin_151_peg_1944
   Rhea 23008, 23009; KEGG R00837, R06113; MetaNetX MNXR104925

48. Trehalose-phosphatase (TRE6PP), EC 3.1.3.12
   H2O + Alpha,alpha'-Trehalose 6-phosphate -> Phosphate + Trehalose  (cytosol)
   Genes: bin_151_peg_1197
   Rhea 23420, 23421; KEGG R02778, R06228; MetaNetX MNXR104926

49. TREP
   Phosphate + Trehalose -> D-Glucose 1-phosphate + D-Glucose  (cytosol)
   Genes: bin_151_peg_1906

Genes: bin_151_peg_620, bin_151_peg_1735, bin_151_peg_1737, bin_151_peg_1820, bin_151_peg_2560, bin_151_peg_2554, bin_151_peg_1040, bin_151_peg_1167, bin_151_peg_1825, bin_151_peg_1914, bin_151_peg_2363, bin_151_peg_556, bin_151_peg_704, bin_151_peg_2114, bin_151_peg_1060, bin_151_peg_2666, bin_151_peg_1765, bin_151_peg_253, bin_151_peg_36, bin_151_peg_1161, bin_151_peg_1638, bin_151_peg_290, bin_151_peg_2415, bin_151_peg_568, bin_151_peg_1943, bin_151_peg_1623, bin_151_peg_1944, bin_151_peg_259, bin_151_peg_1617, bin_151_peg_725, bin_151_peg_788, bin_151_peg_1613, bin_151_peg_1648, bin_151_peg_1668, bin_151_peg_1763, bin_151_peg_1030, bin_151_peg_2251, bin_151_peg_1031, bin_151_peg_153, bin_151_peg_1197, bin_151_peg_1906